Lactobacillus casei CRF28 (Tjmoutinho/Lactobacillus): Fatty acid biosynthesis
Organism: Lacticaseibacillus casei CRF28
12 reactions and 5 genes.
The model file names no subsystems; reactions are grouped by the subsystem or pathway that their identifiers have in BiGG, VMH, KEGG or MetaCyc, so a group may be only a fragment of its pathway.

1. [Acyl-carrier-protein] acetyltransferase (rxn05458_c)
   CoA + H+ + hexadecanoyl-acp <-> Palmitoyl-CoA + ACP  (cytosol)
   Genes: 1051654_._3_._peg_._2276

2. Malonyl-CoA:[acyl-carrier-protein] S-malonyltransferase (rxn05465_c), EC 2.3.1.39, 2.3.1.85, 2.3.1.86
   H+ + Malonyl-CoA + ACP <-> CoA + Malonyl-acyl-carrierprotein-  (cytosol)
   Genes: 1051654_._3_._peg_._2276

3. butyryl-[acyl-carrier protein]:malonyl-[acyl-carrier-protein] C-acyltransferase (decarboxylating) (rxn05346_c), EC 2.3.1.179, 2.3.1.180, 2.3.1.41
   Butyryl-ACP + Malonyl-acyl-carrierprotein- -> CO2 + 3-Oxohexanoyl-[acp] + ACP  (cytosol)
   Genes: 1051654_._3_._peg_._2274 and 1051654_._3_._peg_._2279

4. acetyl-CoA:[acyl-carrier-protein] S-acetyltransferase (rxn05349_c), EC 2.3.1.179, 2.3.1.180, 2.3.1.38
   Acetyl-CoA + ACP <-> CoA + Acetyl-ACP  (cytosol)
   Genes: 1051654_._3_._peg_._2274 and 1051654_._3_._peg_._2279

5. Acyl-[acyl-carrier-protein]:malonyl-[acyl-carrier-protein] C-acyltransferase (decarboxylating) (rxn05347_c), EC 2.3.1.179, 2.3.1.180, 2.3.1.41
   Malonyl-acyl-carrierprotein- + Acetyl-ACP -> CO2 + Acetoacetyl-ACP + ACP  (cytosol)
   Genes: 1051654_._3_._peg_._2274 and 1051654_._3_._peg_._2279

6. hexanoyl-[acyl-carrier protein]:malonyl-[acyl-carrier-protein] C-acyltransferase (decarboxylating) (rxn05350_c), EC 2.3.1.179, 2.3.1.180, 2.3.1.41
   H+ + Hexanoyl-ACP + Malonyl-acyl-carrierprotein- -> CO2 + 3-oxooctanoyl-acp + ACP  (cytosol)
   Genes: 1051654_._3_._peg_._2274 and 1051654_._3_._peg_._2279

7. Decanoyl-[acyl-carrier protein]:malonyl-[acyl-carrier-protein] C-acyltransferase (decarboxylating) (rxn05348_c), EC 2.3.1.179, 2.3.1.180, 2.3.1.41
   Decanoyl-ACP + Malonyl-acyl-carrierprotein- -> CO2 + 3-oxododecanoyl-acp + ACP  (cytosol)
   Genes: 1051654_._3_._peg_._2274 and 1051654_._3_._peg_._2279

8. dodecanoyl-[acyl-carrier-protein]:malonyl-[acyl-carrier-protein] C-acyltransferase (decarboxylating) (rxn05345_c), EC 2.3.1.179, 2.3.1.180, 2.3.1.41
   Dodecanoyl-ACP + Malonyl-acyl-carrierprotein- -> CO2 + 3-oxotetradecanoyl-acp + ACP  (cytosol)
   Genes: 1051654_._3_._peg_._2274 and 1051654_._3_._peg_._2279

9. Tetradecanoyl-[acyl-carrier protein]:malonyl-[acyl-carrier-protein] C-acyltransferase (decarboxylating) (rxn05344_c), EC 2.3.1.179, 2.3.1.180, 2.3.1.41
   Myristoyl-ACP + Malonyl-acyl-carrierprotein- -> CO2 + 3-oxohexadecanoyl-acp + ACP  (cytosol)
   Genes: 1051654_._3_._peg_._2274 and 1051654_._3_._peg_._2279

10. Octanoyl-[acyl-carrier protein]:malonyl-[acyl-carrier-protein] C-acyltransferase (decarboxylating) (rxn05343_c), EC 2.3.1.179, 2.3.1.180, 2.3.1.41
   Octanoyl-ACP + Malonyl-acyl-carrierprotein- -> CO2 + 3-oxodecanoyl-acp + ACP  (cytosol)
   Genes: 1051654_._3_._peg_._2274 and 1051654_._3_._peg_._2279

11. Palmitate:CoA ligase (AMP-forming) (rxn00947_c), EC 6.2.1.3
   ATP + CoA + Palmitate -> PPi + AMP + H+ + Palmitoyl-CoA  (cytosol)
   Genes: 1051654_._3_._peg_._2578

12. Acetyl-CoA:carbon-dioxide ligase (ADP-forming) (rxn00533_c), EC 6.4.1.2
   ATP + Acetyl-CoA + H2CO3 <-> ADP + Phosphate + H+ + Malonyl-CoA  (cytosol)
   Genes: 1051654_._3_._peg_._1958